One subsystem of ViNE_precursor (diCenzo-GC/ViNE_Reconstruction), a genome-scale metabolic model of an organism or community that the file does not name: 7 reactions and 7 genes.

reaction | equation | compartment | EC | gene rule | PMID
phosphoribosylglycinamide formyltransferase | Leave_10-FORMYL-THF + Leave_5-PHOSPHO-RIBOSYL-GLYCINEAMIDE → Leave_PROTON + Leave_THF + Leave_5-P-RIBOSYL-N-FORMYLGLYCINEAMIDE | H | - | Leave_MtrunA17Chr1g0146321 | -
phosphoribosylglycinamide formyltransferase | Root_10-FORMYL-THF + Root_5-PHOSPHO-RIBOSYL-GLYCINEAMIDE → Root_PROTON + Root_THF + Root_5-P-RIBOSYL-N-FORMYLGLYCINEAMIDE | H | - | Root_MtrunA17Chr1g0146321 | -
phosphoribosylglycinamide formyltransferase | NoduleI_10-FORMYL-THF + NoduleI_5-PHOSPHO-RIBOSYL-GLYCINEAMIDE → NoduleI_PROTON + NoduleI_THF + NoduleI_5-P-RIBOSYL-N-FORMYLGLYCINEAMIDE | H | - | NoduleI_MtrunA17Chr1g0146321 | -
phosphoribosylglycinamide formyltransferase | NoduleIId_10-FORMYL-THF + NoduleIId_5-PHOSPHO-RIBOSYL-GLYCINEAMIDE → NoduleIId_PROTON + NoduleIId_THF + NoduleIId_5-P-RIBOSYL-N-FORMYLGLYCINEAMIDE | H | - | NoduleIId_MtrunA17Chr1g0146321 | -
phosphoribosylglycinamide formyltransferase | NoduleIIp_10-FORMYL-THF + NoduleIIp_5-PHOSPHO-RIBOSYL-GLYCINEAMIDE → NoduleIIp_PROTON + NoduleIIp_THF + NoduleIIp_5-P-RIBOSYL-N-FORMYLGLYCINEAMIDE | H | - | NoduleIIp_MtrunA17Chr1g0146321 | -
phosphoribosylglycinamide formyltransferase | NoduleIZ_10-FORMYL-THF + NoduleIZ_5-PHOSPHO-RIBOSYL-GLYCINEAMIDE → NoduleIZ_PROTON + NoduleIZ_THF + NoduleIZ_5-P-RIBOSYL-N-FORMYLGLYCINEAMIDE | H | - | NoduleIZ_MtrunA17Chr1g0146321 | -
phosphoribosylglycinamide formyltransferase | NoduleIII_10-FORMYL-THF + NoduleIII_5-PHOSPHO-RIBOSYL-GLYCINEAMIDE → NoduleIII_PROTON + NoduleIII_THF + NoduleIII_5-P-RIBOSYL-N-FORMYLGLYCINEAMIDE | H | - | NoduleIII_MtrunA17Chr1g0146321 | -

Subsystem: tetrahydrofolate salvage from 5,10-methenyltetrahydrofolate